# Microbial metabolism in diverse environments - Pleurocapsa sp. PCC 7327 (part 1 of 2)
KEGG pathway plp01120
Organism: Pleurocapsa sp. PCC 7327 (Prokaryotes > Bacteria > Cyanobacteriota > Pleurocapsa)
Genes are placed on KEGG's reference pathway by orthology. The organism may not use every step.
Class: Pathway map

## Reductive pentose phosphate cycle (Calvin cycle) (module M00165, complete in this genome)
Step 1: CO2 + D-Ribulose 1,5-bisphosphate <=> 3-Phospho-D-glycerate. D-Ribulose 1,5-bisphosphate + CO2 + H2O <=> 2 3-Phospho-D-glycerate (R00024, EC 4.1.1.39). Catalysed by ribulose-bisphosphate carboxylase large chain: Ple7327_0312; ribulose-bisphosphate carboxylase small chain: Ple7327_0314.
Step 2: 3-Phospho-D-glycerate <=> 3-Phospho-D-glyceroyl phosphate. ATP + 3-Phospho-D-glycerate <=> ADP + 3-Phospho-D-glyceroyl phosphate (R01512, EC 2.7.2.3). Catalysed by phosphoglycerate kinase: Ple7327_3685.
Step 3: 3-Phospho-D-glyceroyl phosphate <=> D-Glyceraldehyde 3-phosphate. D-Glyceraldehyde 3-phosphate + Orthophosphate + NAD+ <=> 3-Phospho-D-glyceroyl phosphate + NADH + H+ (R01061, EC 1.2.1.12, 1.2.1.59). Catalysed by glyceraldehyde 3-phosphate dehydrogenase (phosphorylating): Ple7327_4269; glyceraldehyde-3-phosphate dehydrogenase (NAD(P)+) (phosphorylating): Ple7327_4413. Alternatively: D-Glyceraldehyde 3-phosphate + Orthophosphate + NADP+ <=> 3-Phospho-D-glyceroyl phosphate + NADPH + H+ (R01063, EC 1.2.1.59). Catalysed by glyceraldehyde-3-phosphate dehydrogenase (NAD(P)+) (phosphorylating): Ple7327_4413.
Step 4: D-Glyceraldehyde 3-phosphate <=> Glycerone phosphate (R01015, EC 5.3.1.1). Catalysed by triosephosphate isomerase (TIM): Ple7327_1291.
Step 5: D-Glyceraldehyde 3-phosphate + Glycerone phosphate <=> D-Fructose 1,6-bisphosphate. D-Fructose 1,6-bisphosphate <=> Glycerone phosphate + D-Glyceraldehyde 3-phosphate (R01068, EC 4.1.2.13). Catalysed by fructose-bisphosphate aldolase, class II: Ple7327_4635; fructose-bisphosphate aldolase, class I: Ple7327_1246.
Step 6: D-Fructose 1,6-bisphosphate <=> D-Fructose 6-phosphate. D-Fructose 1,6-bisphosphate + H2O <=> D-Fructose 6-phosphate + Orthophosphate (R00762, EC 3.1.3.11). Catalysed by fructose-1,6-bisphosphatase I: Ple7327_4168; fructose-1,6-bisphosphatase II / sedoheptulose-1,7-bisphosphatase: Ple7327_2387.
Step 7: D-Fructose 6-phosphate + D-Glyceraldehyde 3-phosphate <=> D-Erythrose 4-phosphate + D-Xylulose 5-phosphate (R01067, EC 2.2.1.1). Catalysed by transketolase: Ple7327_2974.
Step 8: D-Erythrose 4-phosphate + Glycerone phosphate <=> Sedoheptulose 1,7-bisphosphate. Sedoheptulose 1,7-bisphosphate <=> Glycerone phosphate + D-Erythrose 4-phosphate (R01829, EC 4.1.2.13). Catalysed by fructose-bisphosphate aldolase, class II: Ple7327_4635; fructose-bisphosphate aldolase, class I: Ple7327_1246.
Step 9: From the product of step 7: D-Erythrose 4-phosphate + D-Fructose 6-phosphate <=> Sedoheptulose 7-phosphate + D-Glyceraldehyde 3-phosphate. Sedoheptulose 7-phosphate + D-Glyceraldehyde 3-phosphate <=> D-Erythrose 4-phosphate + D-Fructose 6-phosphate (R08575, EC 2.2.1.2). Catalysed by transaldolase: Ple7327_3864, Ple7327_4169.
Step 10: From the product of step 8: Sedoheptulose 1,7-bisphosphate <=> Sedoheptulose 7-phosphate. Sedoheptulose 1,7-bisphosphate + H2O <=> Sedoheptulose 7-phosphate + Orthophosphate (R01845, EC 3.1.3.11, 3.1.3.37). Catalysed by fructose-1,6-bisphosphatase II / sedoheptulose-1,7-bisphosphatase: Ple7327_2387.
Step 11: Sedoheptulose 7-phosphate + D-Glyceraldehyde 3-phosphate <=> D-Ribose 5-phosphate + D-Xylulose 5-phosphate (R01641, EC 2.2.1.1). Catalysed by transketolase: Ple7327_2974.
Step 12: D-Ribose 5-phosphate <=> D-Ribulose 5-phosphate (R01056, EC 5.3.1.6). Catalysed by ribose 5-phosphate isomerase A: Ple7327_2459.
Step 13: From the product of step 11: D-Xylulose 5-phosphate <=> D-Ribulose 5-phosphate. D-Ribulose 5-phosphate <=> D-Xylulose 5-phosphate (R01529, EC 5.1.3.1). Catalysed by ribulose-phosphate 3-epimerase: Ple7327_3084.
Step 14: D-Ribulose 5-phosphate <=> D-Ribulose 1,5-bisphosphate. ATP + D-Ribulose 5-phosphate <=> ADP + D-Ribulose 1,5-bisphosphate (R01523, EC 2.7.1.19). Catalysed by phosphoribulokinase: Ple7327_4120.

## Pentose phosphate pathway (Pentose phosphate cycle) (module M00004, complete in this genome)
Step 1: beta-D-Glucose 6-phosphate <=> D-Glucono-1,5-lactone 6-phosphate. beta-D-Glucose 6-phosphate + NADP+ <=> D-Glucono-1,5-lactone 6-phosphate + NADPH + H+ (R02736, EC 1.1.1.363, 1.1.1.49). Catalysed by glucose-6-phosphate 1-dehydrogenase: Ple7327_4171. Alternatively: beta-D-Glucose 6-phosphate + NAD+ <=> D-Glucono-1,5-lactone 6-phosphate + NADH + H+ (R10907, EC 1.1.1.363). Catalysed by glucose-6-phosphate 1-dehydrogenase: Ple7327_4171.
Step 2: D-Glucono-1,5-lactone 6-phosphate <=> 6-Phospho-D-gluconate. D-Glucono-1,5-lactone 6-phosphate + H2O <=> 6-Phospho-D-gluconate (R02035, EC 3.1.1.31). Catalysed by 6-phosphogluconolactonase: Ple7327_2520.
Step 3: 6-Phospho-D-gluconate <=> D-Ribulose 5-phosphate. 6-Phospho-D-gluconate + NADP+ <=> D-Ribulose 5-phosphate + CO2 + NADPH + H+ (R01528, EC 1.1.1.44). Catalysed by 6-phosphogluconate dehydrogenase: Ple7327_2131. Alternatively: 6-Phospho-D-gluconate + NAD+ <=> D-Ribulose 5-phosphate + CO2 + NADH + H+ (R10221, EC 1.1.1.343). Catalysed by 6-phosphogluconate dehydrogenase: Ple7327_2131.
Step 4: D-Ribulose 5-phosphate <=> D-Xylulose 5-phosphate. Reaction R01529 (Ple7327_3084), as in step 13 of module M00165.
Step 5: From the product of step 3: D-Ribulose 5-phosphate <=> D-Ribose 5-phosphate. Reaction R01056 (Ple7327_2459), as in step 12 of module M00165.
Step 6: D-Ribose 5-phosphate + D-Xylulose 5-phosphate <=> Sedoheptulose 7-phosphate + D-Glyceraldehyde 3-phosphate. Reaction R01641 (Ple7327_2974), as in step 11 of module M00165.
Step 7: Sedoheptulose 7-phosphate + D-Glyceraldehyde 3-phosphate <=> D-Erythrose 4-phosphate + D-Fructose 6-phosphate. Reaction R08575 (Ple7327_3864, Ple7327_4169), as in step 9 of module M00165.
Step 8: D-Erythrose 4-phosphate + D-Xylulose 5-phosphate <=> D-Fructose 6-phosphate + D-Glyceraldehyde 3-phosphate. Reaction R01067 (Ple7327_2974), as in step 7 of module M00165.
Step 9: D-Fructose 6-phosphate <=> alpha-D-Glucose 6-phosphate. alpha-D-Glucose 6-phosphate <=> D-Fructose 6-phosphate (R13199, EC 5.3.1.9). Catalysed by glucose-6-phosphate isomerase: Ple7327_1482.
Step 10: alpha-D-Glucose 6-phosphate <=> beta-D-Glucose 6-phosphate (R02739, EC 5.3.1.9). Catalysed by glucose-6-phosphate isomerase: Ple7327_1482.

## Assimilatory sulfate reduction, sulfate => H2S (module M00176, complete in this genome)
Step 1: Sulfate <=> Adenylyl sulfate. ATP + Sulfate <=> Diphosphate + Adenylyl sulfate (R00529, EC 2.7.7.4). Catalysed by sulfate adenylyltransferase: Ple7327_1982.
Step 2: Adenylyl sulfate <=> 3'-Phosphoadenylyl sulfate. ATP + Adenylyl sulfate <=> ADP + 3'-Phosphoadenylyl sulfate (R00509, EC 2.7.1.25). Catalysed by adenylylsulfate kinase: Ple7327_0008.
Step 3: 3'-Phosphoadenylyl sulfate <=> Sulfite. Thioredoxin + 3'-Phosphoadenylyl sulfate <=> Thioredoxin disulfide + Sulfite + Adenosine 3',5'-bisphosphate (R02021, EC 1.8.4.8). Catalysed by phosphoadenosine phosphosulfate reductase: Ple7327_1025.
Step 4: Sulfite <=> Hydrogen sulfide. Hydrogen sulfide + 6 Oxidized ferredoxin + 3 H2O <=> Sulfite + 6 Reduced ferredoxin + 6 H+ (R00859, EC 1.8.7.1). Catalysed by sulfite reductase (ferredoxin): Ple7327_3239.

## Assimilatory nitrate reduction, nitrate => ammonia (module M00531, complete in this genome)
Step 1: Nitrate <=> Nitrite. Nitrite + H2O + 2 Oxidized ferredoxin <=> Nitrate + 2 Reduced ferredoxin (R00791, EC 1.7.7.2). Catalysed by ferredoxin-nitrate reductase: Ple7327_3842.
Step 2: Nitrite <=> Ammonia. Ammonia + 2 H2O + 6 Oxidized ferredoxin <=> Nitrite + 6 Reduced ferredoxin + 6 H+ (R00790, EC 1.7.7.1). Catalysed by ferredoxin-nitrite reductase: Ple7327_1240.

## CAM (Crassulacean acid metabolism), dark (module M00168, complete in this genome)
Step 1: Phosphoenolpyruvate + CO2 <=> Oxaloacetate. Orthophosphate + Oxaloacetate <=> H2O + Phosphoenolpyruvate + CO2 (R00345, EC 4.1.1.31). Catalysed by phosphoenolpyruvate carboxylase: Ple7327_1687.
Step 2: Oxaloacetate <=> (S)-Malate. (S)-Malate + NAD+ <=> Oxaloacetate + NADH + H+ (R00342, EC 1.1.1.37). Catalysed by malate dehydrogenase: Ple7327_1935.

## Reductive citrate cycle (Arnon-Buchanan cycle) (module M00173, partly present)
Step 1: Acetyl-CoA <=> Pyruvate. 2 Reduced ferredoxin + Acetyl-CoA + CO2 + 2 H+ <=> 2 Oxidized ferredoxin + Pyruvate + CoA (R01196, EC 1.2.7.1). Catalysed by pyruvate-ferredoxin/flavodoxin oxidoreductase: Ple7327_2008. Alternatively: Pyruvate + CoA + Oxidized flavodoxin <=> Acetyl-CoA + CO2 + Reduced flavodoxin (R10866, EC 1.2.8.1). Catalysed by pyruvate-ferredoxin/flavodoxin oxidoreductase: Ple7327_2008.
Step 2: Pyruvate <=> Phosphoenolpyruvate. ATP + Pyruvate + H2O <=> AMP + Phosphoenolpyruvate + Orthophosphate (R00199, EC 2.7.9.2). Catalysed by pyruvate, water dikinase: Ple7327_0485, Ple7327_0870, Ple7327_1985, Ple7327_2004.
Step 3: Phosphoenolpyruvate <=> Oxaloacetate. Reaction R00345 (Ple7327_1687), as in step 1 of module M00168.
Step 4: Oxaloacetate <=> (S)-Malate. Reaction R00342 (Ple7327_1935), as in step 2 of module M00168.
Step 5: (S)-Malate <=> Fumarate. (S)-Malate <=> Fumarate + H2O (R01082, EC 4.2.1.2). Catalysed by fumarate hydratase, class II: Ple7327_2279.
Step 6: Fumarate <=> Succinate. Quinone + Succinate <=> Hydroquinone + Fumarate (R02164, EC 1.3.5.1). Catalysed by succinate dehydrogenase flavoprotein subunit: Ple7327_4246; succinate dehydrogenase iron-sulfur subunit: Ple7327_4517; succinate dehydrogenase cytochrome b subunit: Ple7327_1820.
Step 7: Succinate <=> Succinyl-CoA. ATP + Succinate + CoA <=> ADP + Orthophosphate + Succinyl-CoA (R00405, EC 6.2.1.5). Catalysed by succinyl-CoA synthetase alpha subunit: Ple7327_0602; succinyl-CoA synthetase beta subunit: Ple7327_0603.
Step 8: Succinyl-CoA <=> 2-Oxoglutarate. Reaction R01197. No gene is listed for this step.
Step 9: 2-Oxoglutarate <=> Isocitrate. Isocitrate + NADP+ <=> 2-Oxoglutarate + CO2 + NADPH + H+ (R00267, EC 1.1.1.42). Catalysed by isocitrate dehydrogenase: Ple7327_3076.
Step 10: Isocitrate <=> cis-Aconitate. Isocitrate <=> cis-Aconitate + H2O (R01900, EC 4.2.1.3). Catalysed by aconitate hydratase 2 / 2-methylisocitrate dehydratase: Ple7327_1646.
Step 11: cis-Aconitate <=> Citrate. Citrate <=> cis-Aconitate + H2O (R01325, EC 4.2.1.3). Catalysed by aconitate hydratase 2 / 2-methylisocitrate dehydratase: Ple7327_1646.
Step 12: Citrate <=> (3S)-Citryl-CoA. Reaction R01322. No gene is listed for this step.
Step 13: (3S)-Citryl-CoA <=> Oxaloacetate + Acetyl-CoA. Reaction R00354. No gene is listed for this step.

## Formaldehyde assimilation, serine pathway (module M00346, partly present)
Step 1: Glycine <=> L-Serine. 5,10-Methylenetetrahydrofolate + Glycine + H2O <=> Tetrahydrofolate + L-Serine (R00945, EC 2.1.2.1). Catalysed by glycine hydroxymethyltransferase: Ple7327_2613.
Step 2: L-Serine <=> Hydroxypyruvate. L-Serine + Glyoxylate <=> Hydroxypyruvate + Glycine (R00588, EC 2.6.1.45). Catalysed by alanine-glyoxylate transaminase / serine-glyoxylate transaminase / serine-pyruvate transaminase: Ple7327_3143.
Step 3: Hydroxypyruvate <=> D-Glycerate. D-Glycerate + NAD+ <=> Hydroxypyruvate + NADH + H+ (R01388, EC 1.1.1.26). Catalysed by glyoxylate reductase: Ple7327_2881.
Step 4: D-Glycerate <=> 2-Phospho-D-glycerate. Reaction R08572. No gene is listed for this step.
Step 5: 2-Phospho-D-glycerate <=> Phosphoenolpyruvate. 2-Phospho-D-glycerate <=> Phosphoenolpyruvate + H2O (R00658, EC 4.2.1.11). Catalysed by enolase 1/2/3: Ple7327_0712.
Step 6: Phosphoenolpyruvate <=> Oxaloacetate. Reaction R00345 (Ple7327_1687), as in step 1 of module M00168.
Step 7: Oxaloacetate <=> (S)-Malate. Reaction R00342 (Ple7327_1935), as in step 2 of module M00168.
Step 8: (S)-Malate <=> L-Malyl-CoA. Reaction R01256. No gene is listed for this step.
Step 9: L-Malyl-CoA <=> Glyoxylate. Reaction R00473. No gene is listed for this step.
Step 10: Glyoxylate <=> Glycine. Reaction R00588 (Ple7327_3143), as in step 2 of module M00346.

## Further reactions
- Acetyl-CoA <=> Malonyl-CoA. ATP + Acetyl-CoA + HCO3- <=> ADP + Orthophosphate + Malonyl-CoA (R00742, EC 6.4.1.2). Catalysed by acetyl-CoA carboxylase, biotin carboxylase subunit: Ple7327_2454; acetyl-CoA carboxylase carboxyl transferase subunit alpha: Ple7327_0530; acetyl-CoA carboxylase carboxyl transferase subunit beta: Ple7327_3938; acetyl-CoA carboxylase biotin carboxyl carrier protein: Ple7327_4508.
- (S)-3-Hydroxybutanoyl-CoA <=> Acetoacetyl-CoA. (S)-3-Hydroxybutanoyl-CoA + NAD+ <=> Acetoacetyl-CoA + NADH + H+ (R01975, EC 1.1.1.35). Catalysed by 3-hydroxyacyl-CoA dehydrogenase: Ple7327_3128.
- Acetoacetyl-CoA <=> Acetyl-CoA. 2 Acetyl-CoA <=> CoA + Acetoacetyl-CoA (R00238, EC 2.3.1.16, 2.3.1.9). Catalysed by acetyl-CoA C-acetyltransferase: Ple7327_4011; acetyl-CoA acyltransferase: Ple7327_3127.
- 2-Hydroxymuconate <=> gamma-Oxalocrotonate (R03966, EC 5.3.2.6). Catalysed by 4-oxalocrotonate tautomerase: Ple7327_3663.
- Acetaldehyde <=> Acetyl-CoA. Acetaldehyde + CoA + NAD+ <=> Acetyl-CoA + NADH + H+ (R00228, EC 1.2.1.10). Catalysed by acetaldehyde dehydrogenase / alcohol dehydrogenase: Ple7327_1659.
- 2-Hydroxy-5-methyl-cis,cis-muconate <=> 2-Oxo-5-methyl-cis-muconate (R05389, EC 5.3.2.6). Catalysed by 4-oxalocrotonate tautomerase: Ple7327_3663.
- Acetoacetyl-CoA <=> (R)-3-Hydroxybutanoyl-CoA. (R)-3-Hydroxybutanoyl-CoA + NADP+ <=> Acetoacetyl-CoA + NADPH + H+ (R01977, EC 1.1.1.36). Catalysed by acetoacetyl-CoA reductase: Ple7327_1165, Ple7327_4012.
- Oxaloacetate + Acetyl-CoA <=> Citrate. Citrate + CoA <=> Acetyl-CoA + H2O + Oxaloacetate (R00351, EC 2.3.3.1). Catalysed by citrate synthase: Ple7327_3291.
- Isocitrate <=> Oxalosuccinate. Isocitrate + NADP+ <=> Oxalosuccinate + NADPH + H+ (R01899, EC 1.1.1.42). Catalysed by isocitrate dehydrogenase: Ple7327_3076.
- Oxalosuccinate <=> 2-Oxoglutarate. Oxalosuccinate <=> 2-Oxoglutarate + CO2 (R00268, EC 1.1.1.42). Catalysed by isocitrate dehydrogenase: Ple7327_3076.
- 2-Oxoglutarate <=> L-Glutamate. L-Glutamate + NADP+ + H2O <=> 2-Oxoglutarate + Ammonia + NADPH + H+ (R00248, EC 1.4.1.13, 1.4.1.4). Catalysed by glutamate dehydrogenase (NADP+): Ple7327_0954; glutamate synthase (NADPH) small chain: Ple7327_4639.
- 5-Oxopentanoate <=> Glutarate. 5-Oxopentanoate + NAD+ + H2O <=> Glutarate + NADH + H+ (R02401, EC 1.2.1.20). Catalysed by succinate-semialdehyde dehydrogenase / glutarate-semialdehyde dehydrogenase: Ple7327_4244.
- (S)-2-Hydroxyglutarate <=> 2-Oxoglutarate. (S)-2-Hydroxyglutarate + Quinone <=> 2-Oxoglutarate + Hydroquinone (R12217, EC 1.1.5.13). Catalysed by (S)-2-hydroxyglutarate dehydrogenase: Ple7327_1362.
- trans-Cinnamate <=> cis-3-(3-Carboxyethenyl)-3,5-cyclohexadiene-1,2-diol. trans-Cinnamate + Oxygen + NADH + H+ <=> cis-3-(3-Carboxyethenyl)-3,5-cyclohexadiene-1,2-diol + NAD+ (R06783, EC 1.14.12.19). Catalysed by 3-phenylpropionate/trans-cinnamate dioxygenase ferredoxin component: Ple7327_1877.
- 3-Oxoadipyl-CoA <=> Succinyl-CoA. Succinyl-CoA + Acetyl-CoA <=> CoA + 3-Oxoadipyl-CoA (R00829, EC 2.3.1.16). Catalysed by acetyl-CoA acyltransferase: Ple7327_3127.
- Acetate <=> Acetyl phosphate. ATP + Acetate <=> ADP + Acetyl phosphate (R00315, EC 2.7.2.1). Catalysed by acetate kinase: Ple7327_3865.
- Acetate <=> Acetyl-CoA. ATP + Acetate + CoA <=> AMP + Diphosphate + Acetyl-CoA (R00235, EC 6.2.1.1). Catalysed by acetyl-CoA synthetase: Ple7327_2392, Ple7327_3116.
- 10-Formyltetrahydrofolate <=> 5,10-Methenyltetrahydrofolate. 5,10-Methenyltetrahydrofolate + H2O <=> 10-Formyltetrahydrofolate + H+ (R01655, EC 3.5.4.9). Catalysed by methylenetetrahydrofolate dehydrogenase (NADP+) / methenyltetrahydrofolate cyclohydrolase: Ple7327_2142.
- 5,10-Methenyltetrahydrofolate <=> 5,10-Methylenetetrahydrofolate. 5,10-Methylenetetrahydrofolate + NADP+ <=> 5,10-Methenyltetrahydrofolate + NADPH (R01220, EC 1.5.1.5). Catalysed by methylenetetrahydrofolate dehydrogenase (NADP+) / methenyltetrahydrofolate cyclohydrolase: Ple7327_2142.
- 5,10-Methylenetetrahydrofolate <=> 5-Methyltetrahydrofolate. 5-Methyltetrahydrofolate + NAD+ <=> 5,10-Methylenetetrahydrofolate + NADH + H+ (R07168, EC 1.5.1.54). Catalysed by methylenetetrahydrofolate reductase (NADH): Ple7327_1374, Ple7327_2019.
- 5-Amino-6-(1-D-ribitylamino)uracil <=> 5-Amino-5-(4-hydroxybenzyl)-6-(D-ribitylimino)-5,6-dihydrouracil. 5-Amino-6-(1-D-ribitylamino)uracil + L-Tyrosine + S-Adenosyl-L-methionine <=> 5-Amino-5-(4-hydroxybenzyl)-6-(D-ribitylimino)-5,6-dihydrouracil + Iminoglycine + L-Methionine + 5'-Deoxyadenosine (R12161, EC 2.5.1.147). Catalysed by 5-amino-6-(D-ribitylamino)uracil---L-tyrosine 4-hydroxyphenyl transferase: Ple7327_4035.
- 5-Amino-5-(4-hydroxybenzyl)-6-(D-ribitylimino)-5,6-dihydrouracil <=> 7,8-Didemethyl-8-hydroxy-5-deazariboflavin. 5-Amino-5-(4-hydroxybenzyl)-6-(D-ribitylimino)-5,6-dihydrouracil + S-Adenosyl-L-methionine <=> 7,8-Didemethyl-8-hydroxy-5-deazariboflavin + Ammonia + L-Methionine + 5'-Deoxyadenosine (R12162, EC 4.3.1.32). Catalysed by 7,8-didemethyl-8-hydroxy-5-deazariboflavin synthase: Ple7327_2924.
- (2R)-O-Phospho-3-sulfolactate <=> (2R)-3-Sulfolactate. (2R)-O-Phospho-3-sulfolactate + H2O <=> (2R)-3-Sulfolactate + Orthophosphate (R05789, EC 3.1.3.71). Catalysed by 2-phosphosulfolactate phosphatase: Ple7327_0825.
- (2R)-3-Sulfolactate <=> 3-Sulfopyruvate. (2R)-3-Sulfolactate + NAD+ <=> 3-Sulfopyruvate + NADH + H+ (R07136, EC 1.1.1.37). Catalysed by malate dehydrogenase: Ple7327_1935.
- L-Aspartate <=> 4-Phospho-L-aspartate. ATP + L-Aspartate <=> ADP + 4-Phospho-L-aspartate (R00480, EC 2.7.2.4). Catalysed by aspartate kinase: Ple7327_0303.
- 4-Phospho-L-aspartate <=> L-Aspartate 4-semialdehyde. L-Aspartate 4-semialdehyde + Orthophosphate + NADP+ <=> 4-Phospho-L-aspartate + NADPH + H+ (R02291, EC 1.2.1.11). Catalysed by aspartate-semialdehyde dehydrogenase: Ple7327_1017.
- 2-Dehydro-3-deoxy-6-phospho-D-gluconate <=> Pyruvate + D-Glyceraldehyde 3-phosphate. 2-Dehydro-3-deoxy-6-phospho-D-gluconate <=> D-Glyceraldehyde 3-phosphate + Pyruvate (R05605, EC 4.1.2.14). Catalysed by 2-dehydro-3-deoxyphosphogluconate aldolase / (4S)-4-hydroxy-2-oxoglutarate aldolase: Ple7327_3952.
- D-Fructose 6-phosphate <=> D-Fructose 1,6-bisphosphate. ATP + D-Fructose 6-phosphate <=> ADP + D-Fructose 1,6-bisphosphate (R00756, EC 2.7.1.11). Catalysed by ATP-dependent phosphofructokinase / diphosphate-dependent phosphofructokinase: Ple7327_2010, Ple7327_2069.
- Oxaloacetate <=> Phosphoenolpyruvate. ATP + Oxaloacetate <=> ADP + Phosphoenolpyruvate + CO2 (R00341, EC 4.1.1.49). Catalysed by phosphoenolpyruvate carboxykinase (ATP): Ple7327_4601.
- (Z)-But-2-ene-1,2,3-tricarboxylate <=> (2S,3R)-3-Hydroxybutane-1,2,3-tricarboxylate. (2S,3R)-3-Hydroxybutane-1,2,3-tricarboxylate <=> (Z)-But-2-ene-1,2,3-tricarboxylate + H2O (R04425, EC 4.2.1.99). Catalysed by aconitate hydratase 2 / 2-methylisocitrate dehydratase: Ple7327_1646.
- Nitric oxide <=> Nitrous oxide. 2 Nitric oxide + 2 Ferrocytochrome c + 2 H+ <=> Nitrous oxide + 2 Ferricytochrome c + H2O (R00294, EC 1.7.2.5). Catalysed by nitric oxide reductase subunit B: Ple7327_1966.
- Acetylene <=> Ethylene. Acetylene + Reduced ferredoxin + 2 H+ + ATP + H2O <=> Ethylene + Oxidized ferredoxin + ADP + Orthophosphate (R05496, EC 1.18.6.1). Catalysed by nitrogenase molybdenum-iron protein alpha chain: Ple7327_3530, Ple7327_3986; nitrogenase iron protein NifH: Ple7327_3529, Ple7327_3989; nitrogenase molybdenum-iron protein beta chain: Ple7327_3531, Ple7327_3985.
- Glycolate <=> Glyoxylate. Glycolate + Oxygen <=> Glyoxylate + Hydrogen peroxide (R00475, EC 1.1.3.15). Catalysed by glycolate dehydrogenase FAD-linked subunit: Ple7327_0690; glycolate dehydrogenase FAD-binding subunit: Ple7327_2001; glycolate dehydrogenase iron-sulfur subunit: Ple7327_2000.
- Glycolate <=> Glyoxylate. Glycolate + Acceptor <=> Glyoxylate + Reduced acceptor (R00476, EC 1.1.99.14). Catalysed by glycolate dehydrogenase FAD-linked subunit: Ple7327_0690; glycolate dehydrogenase FAD-binding subunit: Ple7327_2001; glycolate dehydrogenase iron-sulfur subunit: Ple7327_2000.
- Glycolate <=> Glyoxylate. Glycolate + NAD+ <=> Glyoxylate + NADH + H+ (R00717, EC 1.1.1.26). Catalysed by glyoxylate reductase: Ple7327_2881.
- Fumarate + Acetoacetate <=> 4-Fumarylacetoacetate. Acetoacetate + Fumarate <=> 4-Fumarylacetoacetate + H2O (R01364, EC 3.7.1.2). Catalysed by fumarylacetoacetase: Ple7327_0424.
- (S)-Malate <=> Glyoxylate. (S)-Malate + CoA <=> Acetyl-CoA + H2O + Glyoxylate (R00472, EC 2.3.3.9). Catalysed by malate synthase: Ple7327_4014.
- Pyruvate <=> Phosphoenolpyruvate. ATP + Pyruvate <=> ADP + Phosphoenolpyruvate (R00200, EC 2.7.1.40). Catalysed by pyruvate kinase: Ple7327_0178, Ple7327_1458.
